AGORA 1.03 Bacteroides eggerthii 1_2_48FAA: Urea cycle
Organism: Bacteroides eggerthii 1_2_48FAA
5 reactions and 4 genes.

1. N-acetylglutamate synthase (ACGS), EC 2.3.1.1
   Acetyl-CoA + L-glutamate(1-) → N-acetyl-L-glutamate(2-) + CoA + H+  (cytosol)
   Genes: 665953.3.peg.3634

2. Acetylornithine deacetylase, reversible (ACODAr)
   N(2)-acetyl-L-ornithine + H2O ⇌ acetate + Ornithine  (cytosol)
   Genes: 665953.3.peg.821

3. N-acetyl-g-glutamyl-phosphate reductase (AGPR), EC 1.2.1.38
   2-acetamido-5-oxopentanoate + NADP+ + phosphate ⇌ N-acetyl-L-gamma-glutamyl phosphate(3-) + H+ + NADPH  (cytosol)
   Genes: 665953.3.peg.3637

4. Arginase (ARGN), EC 3.5.3.1
   L-argininium(1+) + H2O → Ornithine + Urea  (cytosol)
   Genes: 665953.3.peg.3805

5. L-Glutamate 5-Semialdehyde Dehydratase (Spontaneous) (G5SADs)
   L-Glutamate 5-semialdehyde → 1-Pyrroline-5-carboxylate + H2O + H+  (cytosol)